1122619.3 (emmamglass/ProbioticsAndWomensHealth): Fatty acid biosynthesis
Organism: Oligella ureolytica DSM 18253
42 reactions and 16 genes.
The model file names no subsystems; reactions are grouped by the subsystem or pathway that their identifiers have in BiGG, VMH, KEGG or MetaCyc, so a group may be only a fragment of its pathway.
Gene identifiers with a prefix, such as our:CEQ07_08035, appear to be sequence matches in KEGG and can belong to other species.

1. ACCOACr (rxn38011_c), EC 6.4.1.2
   ATP + Acetyl-CoA + H2CO3 -> Malonyl-CoA + ADP + Phosphate + H+  (cytosol)
   Genes: our:CEQ07_08035 or our:CEQ07_01040 or our:CEQ07_07735 or our:CEQ07_01045

2. FabD (rxn30156_c), EC 2.3.1.39, 2.3.1.85, 2.3.1.86
   H+ + Malonyl-CoA + ACP <-> Malonyl-acyl-carrierprotein- + CoA  (cytosol)
   Genes: our:CEQ07_08955

3. 3-oxo-hexanoyl-[acyl-carrier protein] synthase (rxn38482_c), EC 2.3.1.179, 2.3.1.180, 2.3.1.41
   Butyryl-ACP + Malonyl-acyl-carrierprotein- <-> CO2 + 3-Oxohexanoyl-[acp] + ACP  (cytosol)
   Genes: our:CEQ07_08940

4. 3-Hydroxyhexanoyl-[Acyl-Carrier Protein] Reductase (rxn38484_c), EC 1.1.1.100, 2.3.1.85, 2.3.1.86
   D-3-Hydroxyhexanoyl-[acp] + NADP <-> 3-Oxohexanoyl-[acp] + NADPH  (cytosol)
   Genes: our:CEQ07_08950 or bsed:DN745_03460 or pdu:PDUR_11745

5. Fatty-Acyl-Acp Hydrolase (N-C8:0) (rxn34727_c), EC 3.1.2.-, 3.1.2.14
   H2O + Octanoyl-ACP <-> octanoate + H+ + ACP  (cytosol)
   Genes: clb:Clo1100_1751

6. Fatty-Acyl-Acp Hydrolase (N-C10:0) (rxn34719_c), EC 3.1.2.-, 3.1.2.14
   H2O + Decanoyl-ACP <-> Decanoate + H+ + ACP  (cytosol)
   Genes: clb:Clo1100_1751

7. 3.1.2.21-RXN (rxn37968_c), EC 3.1.2.14
   H2O + Dodecanoyl-ACP <-> ddca + H+ + ACP  (cytosol)
   Genes: clb:Clo1100_1751

8. 3-oxoacyl-[acyl-carrier-protein] synthase (rxn31276_c), EC 2.3.1.179, 2.3.1.180, 2.3.1.41
   Myristoyl-ACP + Malonyl-acyl-carrierprotein- <-> CO2 + 3-oxohexadecanoyl-acp + ACP  (cytosol)
   Genes: our:CEQ07_08940

9. (3R)-3-Hydroxypalmitoyl-[acyl-carrier-protein]:NADP+ oxidoreductase (rxn31257_c), EC 1.1.1.100, 2.3.1.85, 2.3.1.86
   R-3-hydroxypalmitoyl-acyl-carrierprotein- + NADP + 2 H+ <-> 3-oxohexadecanoyl-acp + NADPH  (cytosol)
   Genes: our:CEQ07_08950 or bsed:DN745_03460 or pdu:PDUR_11745

10. 3-oxo-decanoyl-[acyl-carrier protein] synthase (rxn38486_c), EC 2.3.1.179, 2.3.1.180, 2.3.1.41
   Octanoyl-ACP + Malonyl-acyl-carrierprotein- <-> CO2 + 3-oxodecanoyl-acp + ACP  (cytosol)
   Genes: our:CEQ07_08940

11. (3R)-3-Hydroxydecanoyl-[acyl-carrier-protein]:NADP+ oxidoreductase (rxn31255_c), EC 1.1.1.100, 2.3.1.85, 2.3.1.86
   (R)-3-Hydroxydecanoyl-[acyl-carrier protein] + NADP <-> 3-oxodecanoyl-acp + NADPH + H+  (cytosol)
   Genes: our:CEQ07_08950 or bsed:DN745_03460 or pdu:PDUR_11745

12. Beta-Ketoacyl-Acp Synthetase (rxn38490_c), EC 2.3.1.179, 2.3.1.180, 2.3.1.41
   Dodecanoyl-ACP + Malonyl-acyl-carrierprotein- <-> CO2 + 3-oxotetradecanoyl-acp + ACP  (cytosol)
   Genes: our:CEQ07_08940

13. 3-Oxo-Meristoyl-[Acyl-Carrier Protein] Reductase (rxn38492_c), EC 1.1.1.100, 2.3.1.85, 2.3.1.86
   HMA + NADP <-> 3-oxotetradecanoyl-acp + NADPH  (cytosol)
   Genes: our:CEQ07_08950 or bsed:DN745_03460 or pdu:PDUR_11745

14. 3-oxo-octanoyl-[acyl-carrier protein] synthase (rxn38485_c), EC 2.3.1.179, 2.3.1.180, 2.3.1.41
   H+ + Hexanoyl-ACP + Malonyl-acyl-carrierprotein- <-> CO2 + 3-oxooctanoyl-acp + ACP  (cytosol)
   Genes: our:CEQ07_08940

15. (3R)-3-Hydroxyoctanoyl-[acyl-carrier-protein]:NADP+ oxidoreductase (rxn31256_c), EC 1.1.1.100, 2.3.1.85, 2.3.1.86
   (R)-3-Hydroxyoctanoyl-[acyl-carrier protein] + NADP <-> 3-oxooctanoyl-acp + NADPH + H+  (cytosol)
   Genes: our:CEQ07_08950 or bsed:DN745_03460 or pdu:PDUR_11745

16. Acetoacetyl-[Acyl-Carrier Protein] Synthase (rxn37965_c), EC 2.3.1.179, 2.3.1.180, 2.3.1.41
   Acetyl-ACP + Malonyl-acyl-carrierprotein- <-> CO2 + Acetoacetyl-ACP + ACP  (cytosol)
   Genes: our:CEQ07_08940

17. (3R)-3-Hydroxybutanoyl-[acyl-carrier protein]:NADP+ oxidoreductase (rxn31254_c), EC 1.1.1.100, 2.3.1.85, 2.3.1.86
   (R)-3-Hydroxybutanoyl-[acyl-carrier protein] + NADP <-> Acetoacetyl-ACP + NADPH  (cytosol)
   Genes: our:CEQ07_08950 or bsed:DN745_03460 or pdu:PDUR_11745

18. 3-oxo-dodecanoyl-[acyl-carrier protein] synthase (rxn38487_c), EC 2.3.1.179, 2.3.1.180, 2.3.1.41
   Decanoyl-ACP + Malonyl-acyl-carrierprotein- <-> CO2 + 3-oxododecanoyl-acp + ACP  (cytosol)
   Genes: our:CEQ07_08940

19. 3-Oxo-Dodecanoyl-[Acyl-Carrier Protein] Reductase (rxn38489_c), EC 1.1.1.100, 2.3.1.85, 2.3.1.86
   D-3-Hydroxydodecanoyl-[acp] + NADP <-> 3-oxododecanoyl-acp + NADPH  (cytosol)
   Genes: our:CEQ07_08950 or bsed:DN745_03460 or pdu:PDUR_11745

20. 3-Oxoacyl-[Acyl-Carrier-Protein] Synthase Homolog (rxn30096_c), EC 2.3.1.-, 2.3.1.179, 2.3.1.41
   H+ + hexadecanoyl-acp + Malonyl-acyl-carrierprotein- <-> 3-Oxostearoyl-[acp] + CO2 + ACP  (cytosol)
   Genes: our:CEQ07_08940

21. Acyl-Coenzyme A Ligase (rxn37337_c), EC 6.2.1.3
   Palmitate + ATP + CoA -> Palmitoyl-CoA + PPi + AMP + H+  (cytosol)
   Genes: bgm:CAL15_20670 or our:CEQ07_00455 or rpa:RPA3299

22. C-acyltransferase(decarboxylating, oxoacyl- and enoyl-reducing) (rxn31275_c), EC 1.3.1.9, 2.3.1.86
   Myristoyl-ACP + NAD <-> (2E)-Tetradecenoyl-[acp] + NADH + 2 H+  (cytosol)
   Genes: our:CEQ07_10805 or our:CEQ07_02455

23. C-acyltransferase(decarboxylating, oxoacyl- and enoyl-reducing and (rxn30116_c), EC 1.3.1.10, 2.3.1.85
   NADP + Myristoyl-ACP <-> NADPH + 2 H+ + (2E)-Tetradecenoyl-[acp]  (cytosol)
   Genes: our:CEQ07_10805 or our:CEQ07_02455

24. Fatty-Acid Synthase (rxn31326_c), EC 2.3.1.85, 2.3.1.86, 4.2.1.59
   HMA <-> H2O + (2E)-Tetradecenoyl-[acp]  (cytosol)
   Genes: our:CEQ07_05895

25. Fatty-Acid Synthase (rxn31323_c), EC 2.3.1.85, 2.3.1.86, 4.2.1.58
   (R)-3-Hydroxyoctanoyl-[acyl-carrier protein] <-> H2O + (2E)-Octenoyl-[acp]  (cytosol)
   Genes: our:CEQ07_05895

26. Enoyl-[Acyl-Carrier-Protein] Reductase (Nadph) (N-C8:0) (rxn34718_c), EC 1.3.1.10, 1.3.1.39, 2.3.1.85
   (2E)-Octenoyl-[acp] + NADPH + H+ <-> Octanoyl-ACP + NADP  (cytosol)
   Genes: our:CEQ07_10805 or our:CEQ07_02455

27. Trans Oct-2-Enoyl-[Acp] Reductase (rxn25746_c), EC 1.3.1.9, 2.3.1.86
   NAD + Octanoyl-ACP <-> NADH + H+ + (2E)-Octenoyl-[acp]  (cytosol)
   Genes: our:CEQ07_10805 or our:CEQ07_02455

28. Fatty-Acid Synthase (rxn31322_c), EC 2.3.1.85, 2.3.1.86, 4.2.1.58
   D-3-Hydroxyhexanoyl-[acp] <-> H2O + (2E)-Hexenoyl-[acp]  (cytosol)
   Genes: our:CEQ07_05895

29. Enoyl-[Acyl-Carrier-Protein] Reductase (Nadph) (N-C6:0) (rxn34717_c), EC 1.3.1.10, 1.3.1.39, 2.3.1.85
   (2E)-Hexenoyl-[acp] + NADPH + H+ <-> Hexanoyl-ACP + NADP  (cytosol)
   Genes: our:CEQ07_10805 or our:CEQ07_02455

30. Trans Hex-2-Enoyl-[Acp]-Reductase (rxn25745_c), EC 1.3.1.9, 2.3.1.86
   NAD + Hexanoyl-ACP <-> NADH + H+ + (2E)-Hexenoyl-[acp]  (cytosol)
   Genes: our:CEQ07_10805 or our:CEQ07_02455

31. Fatty-Acid Synthase (rxn31324_c), EC 2.3.1.85, 2.3.1.86, 4.2.1.58
   (R)-3-Hydroxydecanoyl-[acyl-carrier protein] <-> H2O + H+ + (2E)-Decenoyl-[acp]  (cytosol)
   Genes: our:CEQ07_05895

32. 2enoyl-acp reductase (c10:0) (rxn31272_c), EC 1.3.1.9, 2.3.1.86
   Decanoyl-ACP + NAD <-> (2E)-Decenoyl-[acp] + NADH + 2 H+  (cytosol)
   Genes: our:CEQ07_10805 or our:CEQ07_02455

33. Enoyl-[Acyl-Carrier-Protein] Reductase (Nadph) (N-C10:0) (rxn34709_c), EC 1.3.1.10, 2.3.1.85
   NADPH + 2 H+ + (2E)-Decenoyl-[acp] <-> NADP + Decanoyl-ACP  (cytosol)
   Genes: our:CEQ07_10805 or our:CEQ07_02455

34. Crotonoyl-[Acyl-Carrier-Protein] Hydratase (rxn31321_c), EC 4.2.1.58
   (R)-3-Hydroxybutanoyl-[acyl-carrier protein] <-> H2O + But-2-enoyl-[acyl-carrier protein]  (cytosol)
   Genes: our:CEQ07_05895

35. 2enoyl-acp reductase (c4:0) (rxn31253_c), EC 1.3.1.9, 2.3.1.86
   Butyryl-ACP + NAD <-> But-2-enoyl-[acyl-carrier protein] + NADH + 2 H+  (cytosol)
   Genes: our:CEQ07_10805 or our:CEQ07_02455

36. Enoyl-[Acyl-Carrier-Protein] Reductase (Nadph) (N-C4:0) (rxn34716_c), EC 1.3.1.10
   NADPH + 2 H+ + But-2-enoyl-[acyl-carrier protein] <-> NADP + Butyryl-ACP  (cytosol)
   Genes: our:CEQ07_10805 or our:CEQ07_02455

37. Fatty-Acid Synthase (rxn31325_c), EC 2.3.1.85, 2.3.1.86, 4.2.1.58
   D-3-Hydroxydodecanoyl-[acp] <-> H2O + (2E)-Dodecenoyl-[acp]  (cytosol)
   Genes: our:CEQ07_05895

38. Trans Dodec-2-Enoyl-[Acp] Reductase (rxn25749_c), EC 1.3.1.9, 2.3.1.86
   Dodecanoyl-ACP + NAD <-> (2E)-Dodecenoyl-[acp] + NADH + 2 H+  (cytosol)
   Genes: our:CEQ07_10805 or our:CEQ07_02455

39. Enoyl-[Acyl-Carrier-Protein] Reductase (Nadph) (N-C12:0) (rxn34710_c), EC 1.3.1.10, 1.3.1.39, 2.3.1.85
   NADPH + 2 H+ + (2E)-Dodecenoyl-[acp] <-> NADP + Dodecanoyl-ACP  (cytosol)
   Genes: our:CEQ07_10805 or our:CEQ07_02455

40. Fatty-Acid Synthase (rxn31327_c), EC 2.3.1.85, 2.3.1.86, 4.2.1.61
   2 H+ + R-3-hydroxypalmitoyl-acyl-carrierprotein- <-> H2O + (2E)-Hexadecenoyl-[acp]  (cytosol)
   Genes: our:CEQ07_05895

41. Hexadecanoyl-[Acyl-Carrier Protein:Malonyl-Coa (rxn31887_c), EC 1.3.1.10, 2.3.1.85
   (2E)-Hexadecenoyl-[acp] + NADPH + H+ <-> hexadecanoyl-acp + NADP  (cytosol)
   Genes: our:CEQ07_10805 or our:CEQ07_02455

42. 2enoyl-acp reductase (c16:0) (rxn31277_c), EC 1.3.1.9, 2.3.1.86
   NAD + hexadecanoyl-acp <-> NADH + H+ + (2E)-Hexadecenoyl-[acp]  (cytosol)
   Genes: our:CEQ07_10805 or our:CEQ07_02455

Genes: our:CEQ07_08035, our:CEQ07_01040, our:CEQ07_07735, our:CEQ07_01045, our:CEQ07_08950, bsed:DN745_03460, pdu:PDUR_11745, bgm:CAL15_20670, our:CEQ07_00455, rpa:RPA3299, our:CEQ07_10805, our:CEQ07_02455, our:CEQ07_05895, clb:Clo1100_1751, our:CEQ07_08955, our:CEQ07_08940